Clostridium difficile 630 (csbl/Jenior_CdifficileGENRE_2021): Exchange and demand reactions
Organism: Clostridioides difficile 630
136 reactions.

Boundary reactions, extracellular, leaves the system: L-methionine R-oxide; Pb; L-alanylglycine; ala-L-Thr-L; ala-L-glu-L; Salicin; Cd2+; GLUM; D-Fructose; Glycerol-3-phosphate; L-Glutamate; Cu2+; D-Mannitol; Cys-Gly; (R)-3-Hydroxybutanoate; L-Arginine; Ornithine; hexanesulfonate; Maltose; Gly-Met; ala-L-asp-L; Sucrose; ethanesulfonate; Dulcose; Taurine; H+; 2-keto-3-deoxygluconate; Gly-Phe; Xylose; Ferrichrome; D-Methionine; N-Acetyl-D-glucosamine; L-Alanine; Gly-Cys; Ursin; XAN; Gly-Gln; Allantoin; Riboflavin; Amylotriose; Sorbitol; D-Alanine; Cytosine; D-Mannose; Thiamin; Thyminose; Isethionate; butanesulfonate; Gly-Tyr; L-Methionine S-oxide; Hg2+; Ala-Leu; Aminoethanol; L-Cysteate; gly-asp-L; MOPS; TRHL; D-Ribose; HYXN; Sulfoacetate; gly-pro-L; Maltohexaose; Gly-Leu; O2; gly-glu-L; methanesulfonate; Ala-Gln; Uracil; met-L-ala-L; gly-asn-L; LACT; Ala-His; CELB; CO2; ocdca; L-Lysine; Folate; Spermidine; Zn2+; meso-2,6-Diaminopimelate; Neu5Ac; N-Acetyl-D-mannosamine; L-Fucose; Melezitose; L-Tyrosine; L-Phenylalanine; D-Proline; 4-hydroxyproline; Glycine; L-Histidine; L-Asparagine; L-Serine; L-Threonine; L-Glutamine; L-Aspartate; Isovaleric acid; Isobutyrate; 2-Methylbutyrate; 4-Hydroxyphenylacetate; p-Cresol; PACT; 5-Aminopentanoate; Isocaproate; Phenylpropanoate; 4-Hydroxymandelate; Succinate; Butyrate; Acetate; L-Lactate; D-Lactate; Propionate; NH3.

Boundary reactions, extracellular, both ways: H2O; Na+; Fe2+; Phosphate; L-Methionine; Mg; K+; L-Tryptophan; Co2+; Cl-; D-Glucose; BIOT; Ca2+; L-Valine; L-Isoleucine; Mn2+; L-Cysteine; PAN; Pyridoxol; L-Leucine; L-Proline; H2CO3.

Boundary reactions, extracellular, closed by default: O2-.

Boundary reactions, cytosol, leaves the system: Biomass.